D-Glutamine and D-glutamate metabolism in Staphylococcus lugdunensis HKU09-01
Subsystem of 698737.3 (emmamglass/PATHGENN), a genome-scale metabolic model of Staphylococcus lugdunensis HKU09-01. It holds 3 reactions and 4 genes.
The model file names no subsystems; reactions are grouped by the subsystem or pathway that their identifiers have in BiGG, VMH, KEGG or MetaCyc, so a group may be only a fragment of its pathway.
The model names genes by KEGG entries, such as slg:SLGD_01190. These are probably homologs, not this organism's own genes.

- UDP-MurNAc + ATP + L-Alanine → UDP-N-acetylmuramoyl-L-alanine + ADP + Phosphate + H+ in the cytosol. UDP-N-acetylmuramate:L-alanine ligase (ADP-forming) (EC 6.3.2.8), encoded by slg:SLGD_01190 or mfv:Mfer_0336.
- UDP-N-acetylmuramoyl-L-alanine + ATP + D-Glutamate → UDP-N-acetylmuramoyl-L-alanyl-D-glutamate + ADP + Phosphate + H+ in the cytosol. UDP-N-acetylmuramoyl-L-alanine:D-glutamate ligase(ADP-forming) (EC 6.3.2.9), encoded by slg:SLGD_01720.
- L-Glutamate ⇌ D-Glutamate in the cytosol. Glutamate Racemase (EC 5.1.1.3), encoded by slg:SLGD_01732.